Glutathione metabolism in Mycobacterium tuberculosis (strain CCDC5180)
Subsystem of Path2Models BMID000000142136, a genome-scale metabolic model of Mycobacterium tuberculosis (strain CCDC5180). It holds 14 reactions and 14 genes.
The model assigns no subsystems; reactions are grouped by the KEGG pathway of their KEGG reaction, so a group may be only a fragment of its pathway. Arrows are two-way because the pipeline did not curate directions.

- CO(2) + D-ribulose 5-phosphate(2-) + NADPH ⇌ 6-phosphonatooxy-D-gluconate + NADP(+) in the intracellular. 6-phospho-D-gluconate:NADP+ 2-oxidoreductase (decarboxylating) (EC 1.1.1.-, 1.1.1.44), encoded by CCDC5180_1026 or CCDC5180_1680.
- H(+) + 6-O-phosphono-D-glucono-1,5-lactone + NADPH ⇌ NADP(+) + beta-D-glucose 6-phosphate(2-) in the intracellular. D-glucose-6-phosphate:NADP+ 1-oxidoreductase (EC 1.1.1.49), encoded by CCDC5180_1025 or CCDC5180_1334.
- CO(2) + 2-oxoglutarate + NADPH ⇌ NADP(+) + isocitrate(3-) in the intracellular. Isocitrate:NADP+ oxidoreductase (decarboxylating) (EC 1.1.1.42), encoded by CCDC5180_0060 or CCDC5180_3047.
- H(+) + glutathione disulfide(2-) + NADPH ⇌ NADP(+) + 2 glutathione in the intracellular. glutathione:NADP+ oxidoreductase (EC 1.6.4.2, 1.8.1.7), encoded by CCDC5180_2585.
- H2O + glutathione ⇌ L-cysteinylglycine + L-glutamate in the intracellular. glutathione gamma-glutamylaminopeptidase (EC 2.3.2.2, 3.4.11.4, 3.4.19.13), encoded by CCDC5180_0707 or CCDC5180_2185.
- H2O + L-cysteinylglycine ⇌ glycine + L-cysteine zwitterion in the intracellular. L-cysteinylglycine dipeptidase (EC 3.4.11.1, 3.4.11.2, 3.4.11.23, 3.4.13.-, 3.4.13.18, 3.4.13.3), encoded by CCDC5180_2248 or CCDC5180_2021.
- H(+) + L-gamma-glutamyl-L-cysteinate(1-) + ADP + phosphate ⇌ ATP + L-cysteine zwitterion + L-glutamate in the intracellular. L-glutamate:L-cysteine gamma-ligase (ADP-forming) (EC 6.3.2.2), encoded by CCDC5180_3386.
- H2O + R-S-Glutathione ⇌ H(+) + R-S-Cysteinylglycine + L-glutamate in the intracellular. (5-Glutamyl)-peptide:amino-acid 5-glutamyltransferase (EC 2.3.2.2), encoded by CCDC5180_0707 or CCDC5180_2185.
- H2O + R-S-Cysteinylglycine ⇌ S-alkyl-L-cysteine + glycine in the intracellular. R04951 (EC 3.4.11.1, 3.4.11.2, 3.4.11.23, 3.4.13.-), encoded by CCDC5180_2248 or CCDC5180_2021.
- 2 H2O + ATP + 5-oxo-L-prolinate ⇌ H(+) + ADP + L-glutamate + phosphate in the intracellular. 5-oxo-L-proline amidohydrolase (ATP-hydrolysing) (EC 3.5.2.9), encoded by CCDC5180_0247.
- H(+) + an L-amino acid + glutathione ⇌ 5-L-glutamyl amino acid + L-cysteinylglycine in the intracellular. glutathione:L-amino-acid 5-glutamyltransferase (EC 2.3.2.2), encoded by CCDC5180_0707 or CCDC5180_2185.
- H(+) + 5'-S-methyl-5'-thioadenosine + spermine(4+) ⇌ spermidine(3+) + S-adenosylmethioninaminium in the intracellular. S-adenosylmethioninamine:spermidine 3-aminopropyltransferase (EC 2.5.1.16, 2.5.1.22), encoded by CCDC5180_2370.
- H(+) + spermidine(3+) + 5'-S-methyl-5'-thioadenosine ⇌ putrescine + S-adenosylmethioninaminium in the intracellular. S-adenosylmethioninamine:putrescine 3-aminopropyltransferase (EC 2.5.1.16), encoded by CCDC5180_2370.
- H(+) + 5'-S-methyl-5'-thioadenosine + aminopropylcadaverine ⇌ S-adenosylmethioninaminium + cadaverine in the intracellular. S-adenosylmethioninamine:cadaverine 3-aminopropyltransferase (EC 2.5.1.16), encoded by CCDC5180_2370.